Cardiolipin Biosynthesis CL(18:4(6Z,9Z,12Z,15Z)/22:6(4Z,7Z,10Z,13Z,16Z,19Z)/20:3(11Z,14Z,17Z)/18:4(6Z,9Z,12Z,15Z)) (SMP0343103)

Organism: Mus musculus
Category: Metabolite Pathway / Metabolic

Summary
Cardiolipin (CL) is an important component of the inner mitochondrial membrane where it constitutes about 20% of the total lipid composition. It is essential for the optimal function of numerous enzymes that are involved in mitochondrial energy metabolism (Wikipedia). Cardiolipin biosynthesis occurs mainly in the mitochondria, but there also exists an alternative synthesis route for CDP-diacylglycerol that takes place in the endoplasmic reticulum. This second route may supplement this pathway. All membrane-localized enzymes are coloured dark green in the image. First, dihydroxyacetone phosphate (or glycerone phosphate) from glycolysis is used by the cytosolic enzyme glycerol-3-phosphate dehydrogenase [NAD(+)] to synthesize sn-glycerol 3-phosphate. Second, the mitochondrial outer membrane enzyme glycerol-3-phosphate acyltransferase esterifies an acyl-group to the sn-1 position of sn-glycerol 3-phosphate to form 1-acyl-sn-glycerol 3-phosphate (lysophosphatidic acid or LPA). Third, the enzyme 1-acyl-sn-glycerol-3-phosphate acyltransferase converts LPA into phosphatidic acid (PA or 1,2-diacyl-sn-glycerol 3-phosphate) by esterifying an acyl-group to the sn-2 position of the glycerol backbone. PA is then transferred to the inner mitochondrial membrane to continue cardiolipin synthesis. Fourth, magnesium-dependent phosphatidate cytidylyltransferase catalyzes the conversion of PA into CDP-diacylglycerol. Fifth, CDP-diacylglycerol--glycerol-3-phosphate 3-phosphatidyltransferase synthesizes phosphatidylglycerophosphate (PGP). Sixth, phosphatidylglycerophosphatase and protein-tyrosine phosphatase dephosphorylates PGP to form phosphatidylglycerol (PG). Last, cardiolipin synthase catalyzes the synthesis of cardiolipin by transferring a phosphatidyl group from a second CDP-diacylglycerol to PG. It requires a divalent metal cation cofactor.

Proteins
Glycerol-3-phosphate dehydrogenase [NAD(+)], cytoplasmic (Gpd1, P13707); Glycerol-3-phosphate dehydrogenase [NAD(+)], cytoplasmic (Gpd1, Q5DTS5); 1-Acyl-sn-glycerol-3-phosphate acyltransferase epsilon (Agpat5, Q9D1E8); 1-acyl-sn-glycerol-3-phosphate acyltransferase epsilon (Agpat5, Q8CGN6); Phosphatidate cytidylyltransferase 2 (Cds2, Q99L43); Phosphatidate cytidylyltransferase 2 (Cds2, Q6NSU1); CDP-diacylglycerol--glycerol-3-phosphate 3-phosphatidyltransferase, mitochondrial (Pgs1, Q8BHF7); CDP-diacylglycerol--glycerol-3-phosphate 3-phosphatidyltransferase, mitochondrial (Pgs1, Q8R4R7); Phosphatidylglycerophosphatase and protein-tyrosine phosphatase 1 (Ptpmt1, Q66GT5); Phosphatidylglycerophosphatase and protein-tyrosine phosphatase 1 (Ptpmt1, Q9D622); Glycerol-3-phosphate acyltransferase; Cardiolipin synthase

Genes in the diagram
Gpam, Crls1

Metabolites
Coenzyme A; Cytidine monophosphate; Cytidine triphosphate; Dihydroxyacetone phosphate; Docosahexaenoyl-CoA; Glycerol 3-phosphate; Hydrogen Ion; LysoPA(18:4(6Z,9Z,12Z,15Z)/0:0); NAD; NADH; PA(18:4(6Z,9Z,12Z,15Z)/22:6(4Z,7Z,10Z,13Z,16Z,19Z)); PG(16:0/16:0); Phosphate; Pyrophosphate; Stearidonoyl-CoA; Water

Reactions among these elements
1. Dihydroxyacetone phosphate + NADH => Glycerol 3-phosphate + NAD; catalyst: Glycerol-3-phosphate dehydrogenase [NAD(+)], cytoplasmic (Gpd1)
2. Stearidonoyl-CoA + Glycerol 3-phosphate => Coenzyme A + LysoPA(18:4(6Z,9Z,12Z,15Z)/0:0); catalyst: Glycerol-3-phosphate acyltransferase (Gpam)
3. LysoPA(18:4(6Z,9Z,12Z,15Z)/0:0) + Docosahexaenoyl-CoA => Coenzyme A + PA(18:4(6Z,9Z,12Z,15Z)/22:6(4Z,7Z,10Z,13Z,16Z,19Z)); catalyst: 1-Acyl-sn-glycerol-3-phosphate acyltransferase epsilon

References
PMID 3027100, PMID 3755721, PMID 3015943, PMID 1721057, PMID 16682971, PMID 16141072